One subsystem of Lactobacillus kimchiensis strain DSM 24716 (Tjmoutinho/Lactobacillus), a genome-scale metabolic model of Companilactobacillus kimchiensis: 3 reactions and 2 genes.
The model file names no subsystems; reactions are grouped by the subsystem or pathway that their identifiers have in BiGG, VMH, KEGG or MetaCyc, so a group may be only a fragment of its pathway.

reaction | equation | compartment | EC | gene rule | PMID
(S)-malate hydro-lyase (fumarate-forming) | L-Malate ⇌ H2O + Fumarate | cytosol | 4.2.1.2 | 993692_._3_._peg_._1175 | -
3-Carboxy-1-hydroxypropyl-ThPP:lipoamde | Lipoamide + 3-Carboxy-1-hydroxypropyl-ThPP ⇌ TPP + S-Succinyldihydrolipoamide | cytosol | 1.2.4.2 | 993692_._3_._peg_._1247 | -
2-Oxoglutarate:Thiamin diphosphate 2-oxidoreductase(decarboxylating | 2-Oxoglutarate + TPP + H+ → CO2 + 3-Carboxy-1-hydroxypropyl-ThPP | cytosol | 1.2.4.2 | 993692_._3_._peg_._1247 | -

Genes: 993692_._3_._peg_._1247, 993692_._3_._peg_._1175

Subsystem: Citrate cycle (TCA cycle)